1056_or_mb1_mdr_rdr_dp_mb2_lib_bz_fix (JorgeAEP/JorgeEspejel_MasterThesis): Alternate Carbon Metabolism
Organism: an organism or community that the file does not name
138 reactions and 128 genes.
The model file names no subsystems; reactions are grouped by the subsystem or pathway that their identifiers have in BiGG, VMH, KEGG or MetaCyc, so a group may be only a fragment of its pathway.

1. 2-dehydro-3-deoxy-D-arabinonate Aldolase (2DDARAA)
   2-dehydro-3-deoxy-D-arabinonate <-> Glycolaldehyde + Pyruvate  (cytosol)
   Genes: LGNGDG_01084

2. 2-dehydro-3-deoxy-6-phosphogalactonate aldolase (DDPGALA), EC 4.1.2.21, 4.1.2.55
   2-Dehydro-3-deoxy-D-galactonate 6-phosphate <-> Glyceraldehyde 3-phosphate + Pyruvate  (cytosol)
   Genes: LGNGDG_03618

3. Tagatose-bisphosphate aldolase (TGBPA), EC 4.1.2.40
   D-Tagatose 1,6-biphosphate <-> Dihydroxyacetone phosphate + Glyceraldehyde 3-phosphate  (cytosol)

4. L-fuculose 1-phosphate aldolase (FCLPA), EC 4.1.2.17
   L-Fuculose 1-phosphate <-> Dihydroxyacetone phosphate + L-Lactaldehyde  (cytosol)
   Genes: LGNGDG_01785 or LGNGDG_02103

5. Glycerol-3-phosphate dehydrogenase (NADP) (G3PD2), EC 1.1.1.94
   Glycerol 3-phosphate + NADP+ <-> Dihydroxyacetone phosphate + H+ + NADPH  (cytosol)
   Genes: LGNGDG_03355

6. Lactaldehyde dehydrogenase (LCADi), EC 1.2.1.22
   H2O + L-Lactaldehyde + NAD+ -> 2 H+ + L-Lactate + NADH  (cytosol)
   Genes: LGNGDG_00729 or LGNGDG_02641 or LGNGDG_04116

7. Lacaldehyde reductase (S-propane-1,2-diol forming) (LCARS), EC 1.1.1.77
   H+ + L-Lactaldehyde + NADH <-> (S)-Propane-1,2-diol + NAD+  (cytosol)
   Genes: LGNGDG_00763 or LGNGDG_02642

8. Methylisocitrate lyase (MCITL2), EC 4.1.3.30
   Methylisocitrate <-> Pyruvate + Succinate  (cytosol)
   Genes: LGNGDG_00644 or LGNGDG_03599

9. 2-dehydro-D-gluconate reductase (NADH) (2DGLCNRx)
   2-Dehydro-D-gluconate + H+ + NADH -> D-Gluconate + NAD+  (cytosol)
   Genes: LGNGDG_00315 or LGNGDG_01214

10. 5-keto-D-gluconate 5-reductase (5DKGR)
   D-Gluconate + NAD+ <-> 5-Dehydro-D-gluconate + H+ + NADH  (cytosol)
   Genes: LGNGDG_02484 or LGNGDG_03046

11. 5-dehydro-D-gluconate reductase (5DGLCNR), EC 1.1.1.69
   5-Dehydro-D-gluconate + H+ + NADPH -> D-Gluconate + NADP+  (cytosol)
   Genes: LGNGDG_02484

12. Gluconokinase (GNK), EC 2.7.1.12
   ATP + D-Gluconate -> 6-Phospho-D-gluconate + ADP + H+  (cytosol)
   Genes: LGNGDG_04701

13. Phosphogluconate phosphatase (GNP)
   6-Phospho-D-gluconate + H2O -> D-Gluconate + Phosphate  (cytosol)
   Genes: LGNGDG_02493

14. L-idonate 5-dehydrogenase (IDOND), EC 1.1.1.264, 1.1.1.366
   5-Dehydro-D-gluconate + H+ + NADH <-> L-Idonate + NAD+  (cytosol)

15. 2-dehydro-D-gluconate reductase (NADPH) (2DGLCNRy), EC 1.1.1.215
   2-Dehydro-D-gluconate + H+ + NADPH -> D-Gluconate + NADP+  (cytosol)
   Genes: LGNGDG_00315 or LGNGDG_01214

16. 2hh24dd hydratase (2HH24DDH1)
   2-Hydroxyhepta-2-4-dienedioate + H2O -> 2,4-Dihydroxyhept-2-enedioate  (cytosol)
   Genes: LGNGDG_01782

17. 2,4-dihydroxyhept-2-ene-1,7-dioic acid aldolase (DHEDAA), EC 4.1.2.52
   2,4-Dihydroxyhept-2-enedioate -> Pyruvate + Succinic semialdehyde  (cytosol)
   Genes: LGNGDG_01783 or (LGNGDG_00004 and LGNGDG_01783) or (LGNGDG_01783 and LGNGDG_04044)

18. Arabinose-5-phosphate isomerase (A5PISO), EC 5.3.1.13
   D-Ribulose 5-phosphate <-> D-Arabinose 5-phosphate  (cytosol)
   Genes: LGNGDG_01965 or LGNGDG_04611

19. N-acetylmuramate 6-phosphate hydrolase (ACM6PH), EC 4.2.1.126
   N-acetylmuramate 6-phosphate + H2O -> N-Acetyl-D-glucosamine 6-phosphate + D-Lactate  (cytosol)

20. N-acetylglucosamine-6-phosphate deacetylase (AGDC), EC 3.5.1.25
   N-Acetyl-D-glucosamine 6-phosphate + H2O -> Acetate + D-Glucosamine 6-phosphate  (cytosol)

21. N-acetylmannosamine 6-phosphate epimerase (AMANAPEr), EC 5.1.3.9
   N-Acetyl-D-mannosamine 6-phosphate <-> N-Acetyl-D-glucosamine 6-phosphate  (cytosol)

22. Alcohol dehydrogenase (methanol) (ALCD1), EC 1.1.1.244
   Methanol + NAD+ <-> Formaldehyde + H+ + NADH  (cytosol)
   Genes: LGNGDG_00763

23. Alcohol dehydrogenase (glycerol) (ALCD19), EC 1.1.1.21, 1.1.1.72
   D-Glyceraldehyde + H+ + NADH <-> Glycerol + NAD+  (cytosol)
   Genes: LGNGDG_00729 or LGNGDG_00763 or LGNGDG_04253 or LGNGDG_04508

24. Glycerol kinase (GLYK), EC 2.7.1.30
   ATP + Glycerol -> ADP + Glycerol 3-phosphate + H+  (cytosol)
   Genes: LGNGDG_00266

25. Alcohol dehydrogenase (butanol) (ALCD4), EC 1.1.1.-
   Butanol + NAD+ <-> Butanal + H+ + NADH  (cytosol)
   Genes: LGNGDG_04508

26. Aldehyde dehydrogenase (butanal, NAD) (ALDD4)
   Butanal + H2O + NAD+ -> Butyrate (n-C4:0) + 2 H+ + NADH  (cytosol)
   Genes: LGNGDG_02641

27. Acetyl-CoA:butyrate-CoA transferase (BUTCT), EC 2.8.3.8
   Acetyl-CoA + Butyrate (n-C4:0) -> Acetate + Butanoyl-CoA  (cytosol)
   Genes: LGNGDG_02658

28. Aldehyde dehydrogenase (phenylacetaldehyde, NAD) (ALDD19xr), EC 1.2.1.39, 1.2.1.5
   H2O + NAD+ + Phenylacetaldehyde <-> 2 H+ + NADH + Phenylacetic acid  (cytosol)
   Genes: LGNGDG_02417 or LGNGDG_02641 or LGNGDG_04116

29. Phenylacetate-CoA ligase (PACCOAL), EC 6.2.1.30
   ATP + CoA + Phenylacetic acid -> AMP + Phenylacetyl-CoA + Diphosphate  (cytosol)
   Genes: LGNGDG_02991

30. Ring 1,2-phenylacetyl-CoA epoxidase (NADPH) (PACCOAE)
   H+ + NADPH + O2 + Phenylacetyl-CoA -> H2O + NADP+ + Ring 1,2-epoxyphenylacetyl-CoA  (cytosol)
   Genes: (LGNGDG_02992 and LGNGDG_02995 and LGNGDG_02996) or (LGNGDG_02992 and LGNGDG_02993 and LGNGDG_02994 and LGNGDG_02995 and LGNGDG_02996)

31. Ring 1,2-epoxyphenylacetyl-CoA isomerase (oxepin-CoA forming) (REPHACCOAI)
   Ring 1,2-epoxyphenylacetyl-CoA <-> 2-oxepin-2(3H)-ylideneacetyl-CoA  (cytosol)
   Genes: LGNGDG_02989

32. Oxepin-CoA hydrolase/ 3-oxo-5,6-dehydrosuberyl-CoA semialdehyde dehydrogenase (NADP+) (OXCOAHDH)
   2-oxepin-2(3H)-ylideneacetyl-CoA + 2 H2O + NADP+ -> 3-oxo-5,6-dehydrosuberyl-CoA + 2 H+ + NADPH  (cytosol)
   Genes: LGNGDG_03001 or LGNGDG_03898

33. 3-oxo-5,6-dehydrosuberyl-CoA thiolase (OXDHCOAT), EC 2.3.1.223
   3-oxo-5,6-dehydrosuberyl-CoA + CoA -> 2,3-dehydroadipyl-CoA + Acetyl-CoA  (cytosol)
   Genes: LGNGDG_02660 and LGNGDG_02989

34. 2,3-dehydroadipyl-CoA hydratase (DHACOAH), EC 4.2.1.17
   2,3-dehydroadipyl-CoA + H2O <-> (3S)-3-Hydroxyadipyl-CoA  (cytosol)
   Genes: LGNGDG_02679

35. 3-hydroxyadipyl-CoA dehydrogenase (NAD+) (HADPCOADH3), EC 1.1.1.157, 1.1.1.35
   (3S)-3-Hydroxyadipyl-CoA + NAD+ <-> H+ + NADH + 3-Oxoadipyl-CoA  (cytosol)
   Genes: LGNGDG_04989

36. Acetyl-CoA:hexanoate-CoA transferase (HXCT), EC 2.8.3.8
   Acetyl-CoA + Hexanoate (n-C6:0) -> Acetate + Hexanoyl-CoA (n-C6:0CoA)  (cytosol)
   Genes: LGNGDG_02658

37. Phenylacetyl-CoA thioesterase (PACOAT)
   H2O + Phenylacetyl-CoA -> CoA + H+ + Phenylacetic acid  (cytosol)
   Genes: LGNGDG_02990

38. Allantoate amidohydrolase (ALLTAMH), EC 3.5.3.9
   Allantoate + 2 H2O + 2 H+ -> CO2 + 2 Ammonium + (-)-Ureidoglycolate  (cytosol)
   Genes: LGNGDG_03139 or LGNGDG_03458

39. Altronate hydrolase (ALTRH), EC 4.2.1.7
   D-Altronate -> 2-Dehydro-3-deoxy-D-gluconate + H2O  (cytosol)
   Genes: LGNGDG_01236

40. 2-dehydro-3-deoxygluconokinase (DDGLK), EC 2.7.1.178, 2.7.1.45
   2-Dehydro-3-deoxy-D-gluconate + ATP -> 2-Dehydro-3-deoxy-D-gluconate 6-phosphate + ADP + H+  (cytosol)
   Genes: LGNGDG_00316

41. N-acetyl-D-mannosamine kinase (AMANK), EC 2.7.1.60
   N-Acetyl-D-mannosamine + ATP -> N-Acetyl-D-mannosamine 6-phosphate + ADP + H+  (cytosol)
   Genes: LGNGDG_02978 or LGNGDG_02225

42. L-ascorbate 6-phosphate lactonase (ASCBPL), EC 3.1.1.-
   L-ascorbate-6-phosphate + H2O -> 3-keto-L-gulonate-6-phosphate + H+  (cytosol)

43. 3-keto-L-gulonate 6-phosphate decarboxylase (KG6PDC), EC 4.1.1.85
   3-keto-L-gulonate-6-phosphate + H+ -> CO2 + L-Xylulose 5-phosphate  (cytosol)

44. L-xylulose 5-phosphate 3-epimerase (X5PL3E), EC 5.-.-.-, 5.1.3.22
   L-Xylulose 5-phosphate -> L-Ribulose 5-phosphate  (cytosol)

45. L-ribulose-phosphate 4-epimerase (RBP4E), EC 5.1.3.4
   L-Ribulose 5-phosphate <-> D-Xylulose 5-phosphate  (cytosol)

46. Cinnamate dioxygenase (CINNDO), EC 1.14.12.19
   Trans-Cinnamate + H+ + NADH + O2 -> Cis-3-(3-carboxyethenyl)-3,5-cyclohexadiene-1,2-diol + NAD+  (cytosol)
   Genes: LGNGDG_00821 and LGNGDG_03383 and LGNGDG_04974 and LGNGDG_04982

47. 2,3-dihydroxycinnamate dehydrogenase (DHCIND), EC 1.3.1.87
   Cis-3-(3-carboxyethenyl)-3,5-cyclohexadiene-1,2-diol + NAD+ -> 2,3-dihydroxicinnamic acid + H+ + NADH  (cytosol)

48. 2,3-dihydroxycinnamate 1,2-dioxygenase (DHCINDO), EC 1.13.11.16
   2,3-dihydroxicinnamic acid + O2 -> H+ + 2-hydroxy-6-ketononatrienedioate  (cytosol)

49. 2-hydroxy-6-ketononotrienedioate hydrolase (HKNTDH), EC 3.7.1.14
   H2O + 2-hydroxy-6-ketononatrienedioate -> Fumarate + H+ + 2-Oxopent-4-enoate  (cytosol)
   Genes: LGNGDG_03905

50. 2-oxopent-4-enoate hydratase (OP4ENH), EC 4.2.1.80
   H2O + 2-Oxopent-4-enoate -> 4-Hydroxy-2-oxopentanoate  (cytosol)
   Genes: LGNGDG_01782 or LGNGDG_02654

51. 4-hydroxy-2-oxopentanoate aldolase (HOPNTAL), EC 4.1.2.n4, 4.1.3.39
   4-Hydroxy-2-oxopentanoate -> Acetaldehyde + Pyruvate  (cytosol)

52. Aldehyde dehydrogenase (acetaldehyde, NAD) (ALDD2x), EC 1.2.1.3, 1.2.1.5
   Acetaldehyde + H2O + NAD+ -> Acetate + 2 H+ + NADH  (cytosol)
   Genes: LGNGDG_00729 or LGNGDG_02333 or LGNGDG_02417 or LGNGDG_02641 or LGNGDG_04116 or LGNGDG_04630 or LGNGDG_05066

53. Aldehyde dehydrogenase (acetaldehyde, NADP) (ALDD2y), EC 1.2.1.-, 1.2.1.4, 1.2.1.5
   Acetaldehyde + H2O + NADP+ -> Acetate + 2 H+ + NADPH  (cytosol)
   Genes: LGNGDG_02417 or LGNGDG_02641 or LGNGDG_04630 or LGNGDG_05066

54. Cytidine hydrolase (CYTDH), EC 3.2.2.3, 3.2.2.8
   Cytidine + H2O -> Cytosine + D-Ribose  (cytosol)
   Genes: LGNGDG_01846

55. Diacetylchitobiose-6-phosphate hydrolase (DC6PH)
   Diacetylchitobiose-6-phosphate + H2O -> N-Acetyl-D-glucosamine 6-phosphate + N-Acetyl-D-glucosamine  (cytosol)

56. Dihydroxyacetone phosphotransferase (DHAPT), EC 2.7.1.121
   Dihydroxyacetone + Phosphoenolpyruvate -> Dihydroxyacetone phosphate + Pyruvate  (cytosol)
   Genes: LGNGDG_00804 or (LGNGDG_00804 and LGNGDG_01669) or (LGNGDG_00804 and LGNGDG_00805 and LGNGDG_01670) or (LGNGDG_00804 and LGNGDG_00805 and LGNGDG_01669 and LGNGDG_01670)

57. 2,5-diketo-D-gluconate reductase (DKGLCNR1)
   2,5-diketo-D-gluconate + H+ + NADPH -> 2-Dehydro-L-gulonate + NADP+  (cytosol)

58. 2-Dehydro-L-gulonate reductase to gluconate (NADH) (2DGULRGx)
   2-Dehydro-L-gulonate + H+ + NADH -> D-Gluconate + NAD+  (cytosol)
   Genes: LGNGDG_00315

59. 2-Dehydro-L-gulonate reductase to gluconate (NADPH) (2DGULRGy)
   2-Dehydro-L-gulonate + H+ + NADPH -> D-Gluconate + NADP+  (cytosol)
   Genes: LGNGDG_00315

60. 2-dehydro-L-gulonate reductase (NADH) (2DGULRx)
   2-Dehydro-L-gulonate + H+ + NADH -> L-Idonate + NAD+  (cytosol)
   Genes: LGNGDG_00315 or LGNGDG_01214

61. 2-dehydro-L-gulonate reductase (NADPH) (2DGULRy)
   2-Dehydro-L-gulonate + H+ + NADPH -> L-Idonate + NADP+  (cytosol)
   Genes: LGNGDG_00315 or LGNGDG_01214

62. 2,5-diketo-D-gluconate reductase (NADH) (DKGLCNR2x)
   2,5-diketo-D-gluconate + H+ + NADH -> 5-Dehydro-D-gluconate + NAD+  (cytosol)
   Genes: LGNGDG_00315 or LGNGDG_01214

63. 2,5-diketo-D-gluconate reductase (NADPH) (DKGLCNR2y), EC 1.1.1.215
   2,5-diketo-D-gluconate + H+ + NADPH -> 5-Dehydro-D-gluconate + NADP+  (cytosol)
   Genes: LGNGDG_00315 or LGNGDG_01214

64. Deoxyribokinase (DRBK), EC 2.7.1.15
   ATP + Deoxyribose -> 2-Deoxy-D-ribose 5-phosphate + ADP + H+  (cytosol)

65. Phosphopentomutase 2 (deoxyribose) (PPM2), EC 5.4.2.7
   2-Deoxy-D-ribose 1-phosphate <-> 2-Deoxy-D-ribose 5-phosphate  (cytosol)

66. D(-)-tartrate dehydratase (DTARTD), EC 4.2.1.81
   D-tartrate -> H2O + Oxaloacetate  (cytosol)
   Genes: LGNGDG_01217

67. 2-methylcitrate synthase (MCITS), EC 2.3.3.5
   H2O + Oxaloacetate + Propanoyl-CoA -> 2-Methylcitrate + CoA + H+  (cytosol)
   Genes: LGNGDG_00642

68. 2-methylcitrate dehydratase (MCITD), EC 4.2.1.79
   2-Methylcitrate -> Cis-2-Methylaconitate + H2O  (cytosol)
   Genes: LGNGDG_00643

69. 2-methylisocitrate dehydratase (MICITDr), EC 4.2.1.99
   Cis-2-Methylaconitate + H2O <-> Methylisocitrate  (cytosol)
   Genes: LGNGDG_03242 or LGNGDG_03249

70. Beta-fructofuranosidase (FFSD), EC 3.2.1.26
   H2O + Sucrose 6-phosphate -> D-Fructose + D-Glucose 6-phosphate  (cytosol)

71. Hexokinase (D-fructose:ATP) (HEX7), EC 2.7.1.1, 2.7.1.4
   ATP + D-Fructose -> ADP + D-Fructose 6-phosphate + H+  (cytosol)
   Genes: LGNGDG_02974

72. Mannitol-1-phosphate 5-dehydrogenase (M1PD), EC 1.1.1.17
   D-Mannitol 1-phosphate + NAD+ <-> D-Fructose 6-phosphate + H+ + NADH  (cytosol)

73. Mannose-6-phosphate isomerase (MAN6PI), EC 5.3.1.8
   D-Mannose 6-phosphate <-> D-Fructose 6-phosphate  (cytosol)
   Genes: LGNGDG_01257 or LGNGDG_02618 or LGNGDG_03179

74. Sorbitol-6-phosphate dehydrogenase (SBTPD), EC 1.1.1.140
   NAD+ + D-Sorbitol 6-phosphate <-> D-Fructose 6-phosphate + H+ + NADH  (cytosol)

75. Phosphoglucomutase (PGMT), EC 5.4.2.2, 5.4.2.5, 5.4.2.8
   D-Glucose 1-phosphate <-> D-Glucose 6-phosphate  (cytosol)
   Genes: LGNGDG_03587

76. Alpha,alpha-trehalose-phosphate synthase (UDP-forming) (TRE6PS), EC 2.4.1.15
   D-Glucose 6-phosphate + UDPglucose -> H+ + Alpha,alpha'-Trehalose 6-phosphate + UDP  (cytosol)
   Genes: LGNGDG_02740

77. Trehalose-6-phosphate hydrolase (TRE6PH), EC 3.2.1.122, 3.2.1.93
   H2O + Alpha,alpha'-Trehalose 6-phosphate -> D-Glucose 6-phosphate + D-Glucose  (cytosol)
   Genes: LGNGDG_02237

78. Trehalose-phosphatase (TRE6PP), EC 3.1.3.12
   H2O + Alpha,alpha'-Trehalose 6-phosphate -> Phosphate + Trehalose  (cytosol)
   Genes: LGNGDG_02742

79. Maltose trehalose isomerase (MTI), EC 5.4.99.16
   Trehalose <-> Maltose  (cytosol)
   Genes: LGNGDG_04622

80. Glycerol-2-phosphate phosphatase (G2PP), EC 3.1.3.19
   Glycerol 2-phosphate + H2O -> Glycerol + Phosphate  (cytosol)
   Genes: LGNGDG_00629

81. Galactarate dehydratase (GALCTD), EC 4.2.1.42
   D-Galactarate -> 5-Dehydro-4-deoxy-D-glucarate + H2O  (cytosol)
   Genes: LGNGDG_00738 or LGNGDG_02299

82. 5-dehydro-4-deoxyglucarate aldolase (GLCRAL), EC 4.1.2.20
   5-Dehydro-4-deoxy-D-glucarate -> 2-Hydroxy-3-oxopropanoate + Pyruvate  (cytosol)
   Genes: LGNGDG_04044

83. Hydroxypyruvate isomerase (HPYRI), EC 5.3.1.22
   Hydroxypyruvate <-> 2-Hydroxy-3-oxopropanoate  (cytosol)
   Genes: LGNGDG_03422

84. Tartronate semialdehyde reductase (TRSARr), EC 1.1.1.60
   2-Hydroxy-3-oxopropanoate + H+ + NADH <-> (R)-Glycerate + NAD+  (cytosol)
   Genes: LGNGDG_02101 or LGNGDG_04043

85. Galactonate dehydratase (GALCTND), EC 4.2.1.140, 4.2.1.6
   D-Galactonate -> 2-Dehydro-3-deoxy-D-galactonate + H2O  (cytosol)

86. 2-dehydro-3-deoxygalactonokinase (DDGALK), EC 2.7.1.178, 2.7.1.58
   2-Dehydro-3-deoxy-D-galactonate + ATP -> 2-Dehydro-3-deoxy-D-galactonate 6-phosphate + ADP + H+  (cytosol)
   Genes: LGNGDG_03619

87. Gamma-glutamyl-gamma aminobutyric acid dehydrogenase (GGGABADr), EC 1.2.1.-
   Gamma-glutamyl-gamma-butyraldehyde + H2O + NADP+ <-> Gamma-glutamyl-gamma aminobutyric acid + 2 H+ + NADPH  (cytosol)
   Genes: LGNGDG_02641

88. Gamma-glutamyl-gamma-aminobutyric acid hydrolase (GGGABAH), EC 3.5.1.94
   Gamma-glutamyl-gamma aminobutyric acid + H2O -> 4-Aminobutanoate + L-Glutamate  (cytosol)
   Genes: LGNGDG_02022

89. Glycine transaminase (GLYTA), EC 2.6.1.4, 2.6.1.44
   L-Glutamate + Glyoxylate -> 2-Oxoglutarate + Glycine  (cytosol)
   Genes: LGNGDG_00286

90. Taurine dioxygenase (TAUDO), EC 1.14.11.17
   2-Oxoglutarate + O2 + Taurine -> Aminoacetaldehyde + CO2 + H+ + Sulfite + Succinate  (cytosol)
   Genes: LGNGDG_03710

91. Glucarate dehydratase (GLCRD), EC 4.2.1.40
   D-Glucarate -> 5-Dehydro-4-deoxy-D-glucarate + H2O  (cytosol)
   Genes: LGNGDG_04045

92. Galactitol-1-phosphate dehydrogenase (GLTPD), EC 1.1.1.251
   Galactitol 1-phosphate + NAD+ <-> H+ + NADH + D-Tagatose 6-phosphate  (cytosol)

93. Glucuronate isomerase (D-galacturonate) (GUI2), EC 5.3.1.12
   D-Galacturonate <-> D-Tagaturonate  (cytosol)

94. Tagaturonate reductase (TAGURr), EC 1.1.1.58
   D-Altronate + NAD+ <-> H+ + NADH + D-Tagaturonate  (cytosol)

95. 3-phosphohydroxypyruvate phosphatase (HPYRP)
   3-Phosphohydroxypyruvate + H2O -> Hydroxypyruvate + Phosphate  (cytosol)
   Genes: LGNGDG_03292

96. Hydroxypyruvate reductase (NADH) (HPYRRx), EC 1.1.1.26, 1.1.1.29, 1.1.1.81
   H+ + Hydroxypyruvate + NADH -> (R)-Glycerate + NAD+  (cytosol)
   Genes: LGNGDG_00315 or LGNGDG_01214 or LGNGDG_02504 or LGNGDG_04786

97. Hydroxypyruvate reductase (NADPH) (HPYRRy), EC 1.1.1.79, 1.1.1.81
   H+ + Hydroxypyruvate + NADPH -> (R)-Glycerate + NADP+  (cytosol)
   Genes: LGNGDG_00315 or LGNGDG_01214 or LGNGDG_02504 or LGNGDG_03466 or LGNGDG_04786

98. Ketoinositol reductase (INOSR)
   2-Inosose + H+ + NADPH -> Myo-Inositol + NADP+  (cytosol)
   Genes: LGNGDG_03643

99. B-galactosidase (LACZpp), EC 3.2.1.108, 3.2.1.23
   H2O + Lactose -> D-Galactose + D-Glucose  (periplasm)
   Genes: LGNGDG_04146

100. Malate decarboxylating oxidoreductase (decarboxylating) (MALDDH), EC 1.1.1.83
   D-Malate + NAD+ -> CO2 + NADH + Pyruvate  (cytosol)
   Genes: LGNGDG_00116 or LGNGDG_00515

101. 3-Methylbutanoyl-CoA:(acceptor) 2,3-oxidoreductase (MBCOAi), EC 1.3.8.4, 1.3.8.7, 1.3.99.10
   FAD + Isovaleryl-CoA <-> FADH2 + 3-Methylbut-2-enoyl-CoA  (cytosol)
   Genes: LGNGDG_02497

102. Maltodextrin glucosidase (maltoheptaose) (MLTG5), EC 3.2.1.20
   H2O + Maltoheptaose -> D-Glucose + Maltohexaose  (cytosol)
   Genes: LGNGDG_02237

103. Maltodextrin glucosidase (maltohexaose) (MLTG4), EC 3.2.1.20
   H2O + Maltohexaose -> D-Glucose + Maltopentaose  (cytosol)
   Genes: LGNGDG_02237

104. Maltodextrin glucosidase (maltopentaose) (MLTG3), EC 3.2.1.20, 3.2.1.74
   H2O + Maltopentaose -> D-Glucose + Maltotetraose  (cytosol)
   Genes: LGNGDG_02237

105. Maltodextrin glucosidase (maltotetraose) (MLTG2)
   H2O + Maltotetraose -> D-Glucose + Maltotriose  (cytosol)
   Genes: LGNGDG_02237

106. Maltodextrin glucosidase (maltotriose) (MLTG1), EC 3.2.1.20
   H2O + Maltotriose -> D-Glucose + Maltose  (cytosol)
   Genes: LGNGDG_02237

107. Maltodextrin phosphorylase (maltopentaose) (MLTP1), EC 2.4.1.1
   Maltopentaose + Phosphate <-> D-Glucose 1-phosphate + Maltotetraose  (cytosol)

108. Maltodextrin phosphorylase (maltoheptaose) (MLTP3), EC 2.4.1.1
   Maltoheptaose + Phosphate <-> D-Glucose 1-phosphate + Maltohexaose  (cytosol)

109. Maltooligosyltrehalose synthase (maltohexaose) (MOTS3)
   Maltohexaose -> Maltotetraosyltrehalose  (cytosol)
   Genes: LGNGDG_04626

110. Maltooligosyltrehalose trehalohydrolase (maltotetraosyltrehalose) (MOTH3)
   H2O + Maltotetraosyltrehalose -> Maltotetraose + Trehalose  (cytosol)

111. Maltooligosyltrehalose synthase (maltotetraose) (MOTS1)
   Maltotetraose -> Maltosyltrehalose  (cytosol)
   Genes: LGNGDG_04626

112. Maltooligosyltrehalose trehalohydrolase (maltosyltrehalose) (MOTH1)
   H2O + Maltosyltrehalose -> Maltose + Trehalose  (cytosol)
   Genes: LGNGDG_04625

113. Maltooligosyltrehalose synthase (maltopentaose) (MOTS2)
   Maltopentaose -> Maltotriosyltrehalose  (cytosol)
   Genes: LGNGDG_04626

114. Maltooligosyltrehalose trehalohydrolase (maltotriosyltrehalose) (MOTH2)
   H2O + Maltotriosyltrehalose -> Maltotriose + Trehalose  (cytosol)

115. Methylmalonyl-CoA mutase (MMM)
   Succinyl-CoA -> (S)-Methylmalonyl-CoA  (cytosol)
   Genes: LGNGDG_03944

116. Methylmalonyl-CoA decarboxylase (MMCD), EC 4.1.1.41, 4.1.1.9
   H+ + (S)-Methylmalonyl-CoA -> CO2 + Propanoyl-CoA  (cytosol)

117. Propanoyl-CoA:NADP+ 2-oxidoreductase (PCNO), EC 1.3.1.-, 1.3.1.84
   NADP+ + Propanoyl-CoA <-> H+ + NADPH + Propenoyl-CoA  (cytosol)
   Genes: LGNGDG_04482

118. Phosphate acetyltransferase (PTA2), EC 2.3.1.222, 2.3.1.8
   Phosphate + Propanoyl-CoA -> CoA + Propanoyl phosphate  (cytosol)
   Genes: LGNGDG_03420

119. Propionate kinase (PPAKr), EC 2.7.2.15
   ADP + Propanoyl phosphate <-> ATP + Propionate (n-C3:0)  (cytosol)
   Genes: LGNGDG_02742 or LGNGDG_04286

120. Acetate-CoA ligase (ADP-forming) (ACCOAL), EC 6.2.1.13
   ATP + CoA + Propionate (n-C3:0) -> ADP + Phosphate + Propanoyl-CoA  (cytosol)
   Genes: LGNGDG_01332 or LGNGDG_02873 or LGNGDG_03987

121. Methylmalonyl-CoA epimerase (MME), EC 5.1.99.1
   (R)-Methylmalonyl-CoA <-> (S)-Methylmalonyl-CoA  (cytosol)
   Genes: LGNGDG_04644

122. Methylmalonyl-CoA mutase (MMM2), EC 5.4.99.2
   Succinyl-CoA -> (R)-Methylmalonyl-CoA  (cytosol)
   Genes: LGNGDG_03944 or (LGNGDG_02410 and LGNGDG_02411)

123. Maltooligosyltrehalose synthase (maltoheptaose) (MOTS4)
   Maltoheptaose -> Maltopentaosyltrehalose  (cytosol)
   Genes: LGNGDG_04626

124. Maltooligosyltrehalose trehalohydrolase (maltopentaosyltrehalose) (MOTH4)
   H2O + Maltopentaosyltrehalose -> Maltopentaose + Trehalose  (cytosol)

125. Phosphoglycolate phosphatase (PGLYCP), EC 3.1.3.18
   2-Phosphoglycolate + H2O -> Glycolate + Phosphate  (cytosol)
   Genes: LGNGDG_00843 or LGNGDG_02370 or LGNGDG_03184 or LGNGDG_04410

126. Glycolate oxidase (GLYCTO2)
   Glycolate + Ubiquinone-8 -> Glyoxylate + Ubiquinol-8  (cytosol)
   Genes: LGNGDG_01576 and LGNGDG_01798 and LGNGDG_01799

127. Glycolate oxidase (GLYCTO3)
   Glycolate + Menaquinone 8 -> Glyoxylate + Menaquinol 8  (cytosol)
   Genes: LGNGDG_03326 or (LGNGDG_01576 and LGNGDG_01798 and LGNGDG_01799)

128. Glycolate oxidase (GLYCTO4)
   2-Demethylmenaquinone 8 + Glycolate -> 2-Demethylmenaquinol 8 + Glyoxylate  (cytosol)
   Genes: LGNGDG_01576 and LGNGDG_01798 and LGNGDG_01799

129. Phosphomannomutase (PMANM), EC 5.4.2.8
   D-Mannose 1-phosphate <-> D-Mannose 6-phosphate  (cytosol)
   Genes: LGNGDG_03587

130. Phosphopentomutase (PPM), EC 5.4.2.2, 5.4.2.7
   Alpha-D-Ribose 1-phosphate <-> Alpha-D-Ribose 5-phosphate  (cytosol)
   Genes: LGNGDG_03587

131. Sucrose hydrolyzing enzyme (SUCR), EC 2.4.1.10, 2.4.1.4, 2.4.1.9, 3.2.1.10, 3.2.1.20, 3.2.1.26, 3.2.1.48
   H2O + Sucrose -> D-Fructose + D-Glucose  (cytosol)
   Genes: LGNGDG_02237

132. UDPglucose 4-epimerase (UDPG4E), EC 5.1.3.2
   UDPglucose <-> UDPgalactose  (cytosol)
   Genes: LGNGDG_01133 or LGNGDG_01249 or LGNGDG_01264

133. Uridine hydrolase (URIH), EC 3.2.2.3
   H2O + Uridine -> D-Ribose + Uracil  (cytosol)
   Genes: LGNGDG_01846

134. Acyl-CoA dehydrogenase (pentanoyl-CoA) (VCOAD)
   FAD + Pentanoyl-CoA <-> FADH2 + Pent-2-enoyl-CoA  (cytosol)
   Genes: LGNGDG_00132 or LGNGDG_01897 or LGNGDG_02491 or LGNGDG_04249 or LGNGDG_04441

135. Xylulokinase (XYLK), EC 2.7.1.17
   ATP + D-Xylulose -> ADP + H+ + D-Xylulose 5-phosphate  (cytosol)
   Genes: LGNGDG_02020

136. L-xylulokinase (XYLK2), EC 2.7.1.53
   ATP + L-Xylulose -> ADP + H+ + L-Xylulose 5-phosphate  (cytosol)
   Genes: LGNGDG_02187

137. Formyl-CoA Transferase (FORCT), EC 2.8.3.16
   Formyl-CoA(4-) + Oxalate <-> Formate + Oxalyl-CoA  (cytosol)
   Genes: LGNGDG_03073

138. Oxalyl-CoA decarboxylase (OXCDC), EC 4.1.1.8
   H+ + Oxalyl-CoA -> CO2 + Formyl-CoA(4-)  (cytosol)
   Genes: LGNGDG_03074